Organism: Mus musculus
Category: Metabolic
Propagated by homology from PW027138

Summary
A triglyceride (TG, triacylglycerol, TAG, or triacylglyceride) is an ester derived from glycerol and three fatty acids. Triglycerides are the main constituents of body fat in humans and other animals, as well as vegetable fat. They are also present in the blood to enable the bidirectional transference of adipose fat and blood glucose from the liver, and are a major component of human skin oils. (Wikipedia) De novo biosynthesis of triglycerides is also known as the phosphatidic acid pathway, and it is mainly associated with the liver and adipose tissue. All membrane-localized enzymes are coloured dark green in the image. First, dihydroxyacetone phosphate (or glycerone phosphate) from glycolysis is used by the cytosolic enzyme glycerol-3-phosphate dehydrogenase [NAD(+)] to synthesize sn-glycerol 3-phosphate. Second, the mitochondrial outer membrane enzyme glycerol-3-phosphate acyltransferase esterifies an acyl-group to the sn-1 position of sn-glycerol 3-phosphate to form 1-acyl-sn-glycerol 3-phosphate (lysophosphatidic acid or LPA). The next three steps are localized to the endoplasmic reticulum membrane. The enzyme 1-acyl-sn-glycerol-3-phosphate acyltransferase converts LPA into phosphatidic acid (1,2-diacyl-sn-glycerol 3-phosphate) by esterifying an acyl-group to the sn-2 position of the glycerol backbone. Next, magnesium-dependent phosphatidate phosphatase catalyzes the conversion of phosphatidic acid into diacylglycerol. Last, the enzyme diacylglycerol O-acyltransferase synthesizes triacylglycerol from diacylglycerol and a fatty acyl-CoA.

Reactions among these elements
1. Dihydroxyacetone phosphate + NADH => Glycerol 3-phosphate + NAD; catalyst: Glycerol-3-phosphate dehydrogenase [NAD(+)], cytoplasmic (Gpd1)
2. Eicosanoyl-CoA + Glycerol 3-phosphate => Coenzyme A + LysoPA(20:0/0:0); catalyst: Glycerol-3-phosphate acyltransferase (Gpam)
3. LysoPA(20:0/0:0) + Stearoyl-CoA => Coenzyme A + PA(20:0/18:0); catalyst: 1-Acyl-sn-glycerol-3-phosphate acyltransferase (Agpat2)
4. PA(20:0/18:0) + Water => DG(20:0/18:0/0:0) + Phosphate; catalyst: Phosphatidate phosphatase (Lpin1)
5. DG(20:0/18:0/0:0) + Lauroyl-CoA => TG(20:0/18:0/12:0) + Coenzyme A; catalyst: Diacylglycerol O-acyltransferase

Proteins
Glycerol-3-phosphate dehydrogenase [NAD(+)], cytoplasmic (Gpd1, P13707); Glycerol-3-phosphate dehydrogenase [NAD(+)], cytoplasmic (Gpd1, Q5DTS5); Glycerol-3-phosphate acyltransferase; 1-acyl-sn-glycerol-3-phosphate acyltransferase

Genes in the diagram
Gpam, Agpat1, Lpin1, Dgat1

Metabolites
Coenzyme A; DG(20:0/18:0/0:0); Dihydroxyacetone phosphate; Eicosanoyl-CoA; Glycerol 3-phosphate; Hydrogen Ion; Lauroyl-CoA; LysoPA(20:0/0:0); NAD; NADH; PA(20:0/18:0); Phosphate; Stearoyl-CoA; TG(20:0/18:0/12:0); Water

Pathway: De Novo Triacylglycerol Biosynthesis TG(20:0/18:0/12:0) (PW140786)